One subsystem of Generated by homology with MetaCyc database (JunGeng/Microbiota-D3), a genome-scale metabolic model of Limosilactobacillus fermentum IFO 3956: 3 reactions and 2 genes.

reaction | equation | compartment | EC | gene rule | PMID
ribulose-phosphate 3-epimerase;ribulose phosphate 3-epimerase;pentose-5-phosphate 3-epimerase | D-ribulose 5-phosphate <-> D-xylulose 5-phosphate | system | 5.1.3.1 | rpe [WP_003686276.1] | -
transketolase;D-fructose 6-phosphate:D-glyceraldehyde-3-phosphate glycolaldehydetransferase | D-erythrose 4-phosphate + D-xylulose 5-phosphate <-> beta-D-fructofuranose 6-phosphate + D-glyceraldehyde 3-phosphate | system | 2.2.1.1 | WP_012391737.1 | -
transketolase;sedoheptulose-7-phosphate:D-glyceraldehyde-3-phosphate glycoaldehyde transferase | Sedoheptulose7-phosphate + D-glyceraldehyde 3-phosphate <-> ribose-5-phosphate + D-xylulose 5-phosphate | system | 2.2.1.1 | WP_012391737.1 | -

Subsystem: pentose phosphate pathway (partial)